SRR9219895.asm1 (Gibbons-Lab/2021_microbiome_course_data): Anaplerotic Reactions
Organism: an organism or community that the file does not name
4 reactions and 3 genes.
The model file names no subsystems; reactions are grouped by the subsystem or pathway that their identifiers have in BiGG, VMH, KEGG or MetaCyc, so a group may be only a fragment of its pathway.

- L-Malate + NAD+ -> CO2 + NADH + Pyruvate in the cytosol. Malic enzyme (NAD) (EC 1.1.1.38, 1.1.1.39), encoded by k141_110_67.
- L-Malate + NADP+ -> CO2 + NADPH + Pyruvate in the cytosol. Malic enzyme (NADP) (EC 1.1.1.40), encoded by k141_110_67 or k141_125_7.
- H2O + Diphosphate -> H+ + 2 Phosphate in the cytosol. Inorganic diphosphatase (EC 3.6.1.1), encoded by k141_33_35.
- H2O + Inorganic triphosphate -> H+ + Phosphate + Diphosphate in the cytosol. Inorganic triphosphatase (EC 3.6.1.25), encoded by k141_33_35.